Staurosporine biosynthesis - Burkholderia pseudomallei MSHR146
KEGG pathway bpsu00404
Organism: Burkholderia pseudomallei MSHR146 (Prokaryotes > Bacteria > Betaproteobacteria > Burkholderia)
Genes are placed on KEGG's reference pathway by orthology. The organism may not use every step.
Class: Metabolism > Biosynthesis of other secondary metabolites

## Pyrrolnitrin biosynthesis, tryptophan => pyrrolnitrin (module M00790, complete in this genome)
1. L-Tryptophan => 7-Chloro-L-tryptophan. L-Tryptophan + FADH2 + Cl- + Oxygen + H+ <=> 7-Chloro-L-tryptophan + FAD + 2 H2O (R09570, EC 1.14.19.9). Catalysed by tryptophan 7-halogenase: prnA (BBN_5475).
2. 7-Chloro-L-tryptophan => Monodechloroaminopyrrolnitrin. 7-Chloro-L-tryptophan + Oxygen <=> Monodechloroaminopyrrolnitrin + CO2 + 2 H2O (R11105). Catalysed by monodechloroaminopyrrolnitrin synthase: prnA (BBN_5476).
3. Monodechloroaminopyrrolnitrin => Aminopyrrolnitrin. Monodechloroaminopyrrolnitrin + FADH2 + Cl- + Oxygen + H+ <=> Aminopyrrolnitrin + FAD + 2 H2O (R11106, EC 1.14.19.-). Catalysed by tetracycline 7-halogenase / FADH2 O2-dependent halogenase: BBN_5477, BBN_4474.
4. Aminopyrrolnitrin => Pyrrolnitrin. Aminopyrrolnitrin + 2 NADPH + 2 Oxygen + 2 H+ <=> Pyrrolnitrin + 2 NADP+ + 2 H2O (R11107, EC 1.14.13.-). Catalysed by aminopyrrolnitrin oxygenase: BBN_5478.

## Modules complete in this genome
* Pyrrolnitrin biosynthesis, tryptophan => pyrrolnitrin (M00790)
